Pathway: 2-Oxocarboxylic acid metabolism - Acetobacter pasteurianus IFO 3283-22
KEGG pathway apq01210
Organism: Acetobacter pasteurianus IFO 3283-22 (Prokaryotes > Bacteria > Alphaproteobacteria > Acetobacter)
Derived from the reference map by orthology, which does not show that the pathway is active here.
Class: Pathway map

[Valine/isoleucine biosynthesis, pyruvate => valine / 2-oxobutanoate => isoleucine (module M00019, complete in this genome)]
Step 1: Pyruvate => (S)-2-Acetolactate. (S)-2-Acetolactate + CO2 <=> 2 Pyruvate (R00226, EC 2.2.1.6). Catalysed by acetolactate synthase I/II/III large subunit: APA22_03810, APA22_19270; acetolactate synthase I/III small subunit: APA22_19260.
Step 2: (S)-2-Acetolactate <=> 3-Hydroxy-3-methyl-2-oxobutanoic acid (R05071, EC 1.1.1.86). Catalysed by ketol-acid reductoisomerase: APA22_19250.
Step 3: 3-Hydroxy-3-methyl-2-oxobutanoic acid => (R)-2,3-Dihydroxy-3-methylbutanoate. (R)-2,3-Dihydroxy-3-methylbutanoate + NADP+ <=> 3-Hydroxy-3-methyl-2-oxobutanoic acid + NADPH + H+ (R04440, EC 1.1.1.86). Catalysed by ketol-acid reductoisomerase: APA22_19250.
- Alternative to steps 2-3: (S)-2-Acetolactate => (R)-2,3-Dihydroxy-3-methylbutanoate. (R)-2,3-Dihydroxy-3-methylbutanoate + NADP+ <=> (S)-2-Acetolactate + NADPH + H+ (R04439, EC 1.1.1.86). Catalysed by ketol-acid reductoisomerase: APA22_19250.
Step 4: (R)-2,3-Dihydroxy-3-methylbutanoate => 3-Methyl-2-oxobutanoic acid. (R)-2,3-Dihydroxy-3-methylbutanoate <=> 3-Methyl-2-oxobutanoic acid + H2O (R04441, EC 4.2.1.9). Catalysed by dihydroxy-acid dehydratase: APA22_24800.
Step 5: 3-Methyl-2-oxobutanoic acid <=> L-Valine. L-Valine + 2-Oxoglutarate <=> 3-Methyl-2-oxobutanoic acid + L-Glutamate (R01214, EC 2.6.1.42). Catalysed by branched-chain amino acid aminotransferase: APA22_19460, APA22_21420.
Step 6: New starting compound: 2-Oxobutanoate => (S)-2-Aceto-2-hydroxybutanoate. Pyruvate + 2-Oxobutanoate <=> (S)-2-Aceto-2-hydroxybutanoate + CO2 (R08648, EC 2.2.1.6). Catalysed by acetolactate synthase I/II/III large subunit: APA22_03810, APA22_19270; acetolactate synthase I/III small subunit: APA22_19260.
Step 7: (S)-2-Aceto-2-hydroxybutanoate <=> (R)-3-Hydroxy-3-methyl-2-oxopentanoate (R05069, EC 1.1.1.86). Catalysed by ketol-acid reductoisomerase: APA22_19250.
Step 8: (R)-3-Hydroxy-3-methyl-2-oxopentanoate => (R)-2,3-Dihydroxy-3-methylpentanoate. (R)-2,3-Dihydroxy-3-methylpentanoate + NADP+ <=> (R)-3-Hydroxy-3-methyl-2-oxopentanoate + NADPH + H+ (R05068, EC 1.1.1.86). Catalysed by ketol-acid reductoisomerase: APA22_19250.
Step 9: (R)-2,3-Dihydroxy-3-methylpentanoate => (S)-3-Methyl-2-oxopentanoic acid. (R)-2,3-Dihydroxy-3-methylpentanoate <=> (S)-3-Methyl-2-oxopentanoic acid + H2O (R05070, EC 4.2.1.9). Catalysed by dihydroxy-acid dehydratase: APA22_24800.
Step 10: (S)-3-Methyl-2-oxopentanoic acid <=> L-Isoleucine. L-Isoleucine + 2-Oxoglutarate <=> (S)-3-Methyl-2-oxopentanoic acid + L-Glutamate (R02199, EC 2.6.1.42). Catalysed by branched-chain amino acid aminotransferase: APA22_19460, APA22_21420.

[Citrate cycle, first carbon oxidation, oxaloacetate => 2-oxoglutarate (module M00010, complete in this genome)]
Step 1: Oxaloacetate + Acetyl-CoA => Citrate. Citrate + CoA <=> Acetyl-CoA + H2O + Oxaloacetate (R00351, EC 2.3.3.1, 2.3.3.5). Catalysed by citrate synthase: APA22_10670; 2-methylcitrate synthase: APA22_03600.
Step 2: Citrate => Isocitrate. Citrate <=> cis-Aconitate + H2O (R01325, EC 4.2.1.3). Catalysed by aconitate hydratase: APA22_25120. Then: Isocitrate <=> cis-Aconitate + H2O (R01900, EC 4.2.1.3). Catalysed by aconitate hydratase: APA22_25120. Alternatively: Citrate <=> Isocitrate (R01324, EC 4.2.1.3). Catalysed by aconitate hydratase: APA22_25120.
Step 3: Isocitrate => 2-Oxoglutarate. Isocitrate + NADP+ <=> Oxalosuccinate + NADPH + H+ (R01899, EC 1.1.1.42). Catalysed by isocitrate dehydrogenase: APA22_06250. Then: Oxalosuccinate <=> 2-Oxoglutarate + CO2 (R00268, EC 1.1.1.42). Catalysed by isocitrate dehydrogenase: APA22_06250. Alternatively: Isocitrate + NADP+ <=> 2-Oxoglutarate + CO2 + NADPH + H+ (R00267, EC 1.1.1.42). Catalysed by isocitrate dehydrogenase: APA22_06250. Alternatively: Isocitrate + NAD+ <=> 2-Oxoglutarate + CO2 + NADH + H+ (R00709, EC 1.1.1.41). Catalysed by isocitrate dehydrogenase (NAD+): APA22_10420.

[Ornithine biosynthesis, glutamate => ornithine (module M00028, complete in this genome)]
Step 1: L-Glutamate => N-Acetyl-L-glutamate. Acetyl-CoA + L-Glutamate <=> CoA + N-Acetyl-L-glutamate (R00259, EC 2.3.1.1). Catalysed by glutamate N-acetyltransferase / amino-acid N-acetyltransferase: argJ (APA22_26310).
Step 2: N-Acetyl-L-glutamate => N-Acetyl-L-glutamate 5-phosphate. ATP + N-Acetyl-L-glutamate <=> ADP + N-Acetyl-L-glutamate 5-phosphate (R02649, EC 2.7.2.8). Catalysed by acetylglutamate kinase: APA22_06680.
Step 3: N-Acetyl-L-glutamate 5-phosphate => N-Acetyl-L-glutamate 5-semialdehyde. N-Acetyl-L-glutamate 5-semialdehyde + Orthophosphate + NADP+ <=> N-Acetyl-L-glutamate 5-phosphate + NADPH + H+ (R03443, EC 1.2.1.38). Catalysed by N-acetyl-gamma-glutamyl-phosphate reductase: APA22_03310.
Step 4: N-Acetyl-L-glutamate 5-semialdehyde => N-Acetylornithine. N-Acetylornithine + 2-Oxoglutarate <=> N-Acetyl-L-glutamate 5-semialdehyde + L-Glutamate (R02283, EC 2.6.1.11). Catalysed by acetylornithine/N-succinyldiaminopimelate aminotransferase: APA22_07300.
Step 5: N-Acetylornithine => L-Ornithine. N-Acetylornithine + H2O <=> Acetate + L-Ornithine (R00669, EC 3.5.1.16). Catalysed by acetylornithine deacetylase: argE (APA22_41960). Alternatively: N-Acetylornithine + L-Glutamate <=> L-Ornithine + N-Acetyl-L-glutamate (R02282, EC 2.3.1.35). Catalysed by glutamate N-acetyltransferase / amino-acid N-acetyltransferase: argJ.

[Leucine biosynthesis, 2-oxoisovalerate => 2-oxoisocaproate (module M00432, complete in this genome)]
Step 1: 3-Methyl-2-oxobutanoic acid + Acetyl-CoA => alpha-Isopropylmalate. alpha-Isopropylmalate + CoA <=> Acetyl-CoA + 3-Methyl-2-oxobutanoic acid + H2O (R01213, EC 2.3.3.13). Catalysed by 2-isopropylmalate synthase: APA22_00770.
Step 2: alpha-Isopropylmalate => (2R,3S)-3-Isopropylmalate. alpha-Isopropylmalate <=> 2-Isopropylmaleate + H2O (R03968, EC 4.2.1.33). Catalysed by 3-isopropylmalate/(R)-2-methylmalate dehydratase large subunit: APA22_17130; 3-isopropylmalate/(R)-2-methylmalate dehydratase small subunit: APA22_17120. Then: (2R,3S)-3-Isopropylmalate <=> 2-Isopropylmaleate + H2O (R04001, EC 4.2.1.33). Catalysed by 3-isopropylmalate/(R)-2-methylmalate dehydratase large subunit: APA22_17130; 3-isopropylmalate/(R)-2-methylmalate dehydratase small subunit: APA22_17120.
Step 3: (2R,3S)-3-Isopropylmalate => 4-Methyl-2-oxopentanoate. (2R,3S)-3-Isopropylmalate + NAD+ <=> (2S)-2-Isopropyl-3-oxosuccinate + NADH + H+ (R04426, EC 1.1.1.85). Catalysed by 3-isopropylmalate dehydrogenase: APA22_17110. Then: 4-Methyl-2-oxopentanoate + CO2 <=> (2S)-2-Isopropyl-3-oxosuccinate (R01652). Non-enzymatic.

[Pyruvate oxidation, pyruvate => acetyl-CoA (module M00307, complete in this genome)]
Step 1: Pyruvate + Thiamin diphosphate => 2-(alpha-Hydroxyethyl)thiamine diphosphate. Pyruvate + Thiamin diphosphate <=> 2-(alpha-Hydroxyethyl)thiamine diphosphate + CO2 (R00014, EC 1.2.4.1, 2.2.1.6). Catalysed by pyruvate dehydrogenase E1 component subunit alpha: APA22_12180; pyruvate dehydrogenase E1 component subunit beta: APA22_12170; acetolactate synthase I/II/III large subunit: APA22_03810, APA22_19270; acetolactate synthase I/III small subunit: APA22_19260.
Step 2: 2-(alpha-Hydroxyethyl)thiamine diphosphate + Enzyme N6-(lipoyl)lysine <=> [Dihydrolipoyllysine-residue acetyltransferase] S-acetyldihydrolipoyllysine + Thiamin diphosphate (R03270, EC 1.2.4.1). Catalysed by pyruvate dehydrogenase E1 component subunit alpha: APA22_12180; pyruvate dehydrogenase E1 component subunit beta: APA22_12170.
Step 3: [Dihydrolipoyllysine-residue acetyltransferase] S-acetyldihydrolipoyllysine => Acetyl-CoA + Enzyme N6-(dihydrolipoyl)lysine. Acetyl-CoA + Enzyme N6-(dihydrolipoyl)lysine <=> CoA + [Dihydrolipoyllysine-residue acetyltransferase] S-acetyldihydrolipoyllysine (R02569, EC 2.3.1.12). Catalysed by pyruvate dehydrogenase E2 component (dihydrolipoyllysine-residue acetyltransferase): APA22_05960, APA22_12160.
- Alternative to steps 1-3: Pyruvate => Acetyl-CoA. Pyruvate + CoA + NAD+ <=> Acetyl-CoA + CO2 + NADH + H+ (R00209, EC 1.2.1.104). Catalysed by pyruvate dehydrogenase E1 component subunit alpha: APA22_12180; pyruvate dehydrogenase E1 component subunit beta: APA22_12170; dihydrolipoyl dehydrogenase: APA22_07680, APA22_12150; pyruvate dehydrogenase E2 component (dihydrolipoyllysine-residue acetyltransferase): APA22_05960, APA22_12160. Alternatively: 2 Reduced ferredoxin + Acetyl-CoA + CO2 + 2 H+ <=> 2 Oxidized ferredoxin + Pyruvate + CoA (R01196, EC 1.2.7.1). Catalysed by pyruvate-ferredoxin/flavodoxin oxidoreductase: APA22_14730. Alternatively: Pyruvate + CoA + Oxidized flavodoxin <=> Acetyl-CoA + CO2 + Reduced flavodoxin (R10866, EC 1.2.8.1). Catalysed by pyruvate-ferredoxin/flavodoxin oxidoreductase: APA22_14730.
Step 4: Enzyme N6-(dihydrolipoyl)lysine => Enzyme N6-(lipoyl)lysine. Enzyme N6-(dihydrolipoyl)lysine + NAD+ <=> Enzyme N6-(lipoyl)lysine + NADH + H+ (R07618, EC 1.8.1.4). Catalysed by dihydrolipoyl dehydrogenase: APA22_07680, APA22_12150.

[Isoleucine biosynthesis, pyruvate => 2-oxobutanoate (module M00535, partly present)]
Step 1: Pyruvate => (R)-2-Methylmalate. Reaction R07399. No gene is listed for this step.
Step 2: (R)-2-Methylmalate => 2-Methylmaleate. (R)-2-Methylmalate <=> 2-Methylmaleate + H2O (R03896, EC 4.2.1.35). Catalysed by 3-isopropylmalate/(R)-2-methylmalate dehydratase large subunit: APA22_17130; 3-isopropylmalate/(R)-2-methylmalate dehydratase small subunit: APA22_17120.
Step 3: 2-Methylmaleate => D-erythro-3-Methylmalate. 2-Methylmaleate + H2O <=> D-erythro-3-Methylmalate (R03898, EC 4.2.1.35). Catalysed by 3-isopropylmalate/(R)-2-methylmalate dehydratase large subunit: APA22_17130; 3-isopropylmalate/(R)-2-methylmalate dehydratase small subunit: APA22_17120.
Step 4: D-erythro-3-Methylmalate => 2-Oxobutanoate. 2-Oxobutanoate + CO2 + NADH + H+ <=> D-erythro-3-Methylmalate + NAD+ (R00994, EC 1.1.1.85). Catalysed by 3-isopropylmalate dehydrogenase: APA22_17110.

[Further reactions]
- L-Aspartate => 4-Phospho-L-aspartate. ATP + L-Aspartate <=> ADP + 4-Phospho-L-aspartate (R00480, EC 2.7.2.4). Catalysed by aspartate kinase: APA22_11270.
- 4-Phospho-L-aspartate => L-Aspartate 4-semialdehyde. L-Aspartate 4-semialdehyde + Orthophosphate + NADP+ <=> 4-Phospho-L-aspartate + NADPH + H+ (R02291, EC 1.2.1.11). Catalysed by aspartate-semialdehyde dehydrogenase: APA22_00300.
- Links 2-Oxoglutarate + L-Phenylalanine and L-Glutamate + Phenylpyruvate. L-Phenylalanine + 2-Oxoglutarate <=> Phenylpyruvate + L-Glutamate (R00694, EC 2.6.1.1). Catalysed by aspartate aminotransferase: APA22_19530, APA22_19540, APA22_20750.
- Links 2-Oxoglutarate + L-Tyrosine and L-Glutamate + 3-(4-Hydroxyphenyl)pyruvate. L-Tyrosine + 2-Oxoglutarate <=> 3-(4-Hydroxyphenyl)pyruvate + L-Glutamate (R00734, EC 2.6.1.1). Catalysed by aspartate aminotransferase: APA22_19530, APA22_19540, APA22_20750.
- 2-Oxoglutarate => Succinyl-CoA. 2-Oxoglutarate + CoA + NAD+ <=> Succinyl-CoA + CO2 + NADH + H+ (R08549, EC 1.2.1.105). Catalysed by 2-oxoglutarate dehydrogenase E1 component: APA22_07660; dihydrolipoyl dehydrogenase: APA22_07680, APA22_12150; 2-oxoglutarate dehydrogenase E2 component (dihydrolipoamide succinyltransferase): APA22_07670.
- 2-Oxoadipate => Glutaryl-CoA. 2-Oxoadipate + CoA + NAD+ <=> Glutaryl-CoA + CO2 + NADH + H+ (R01933, EC 1.2.1.-). Catalysed by dihydrolipoyl dehydrogenase: APA22_07680, APA22_12150; 2-oxoglutarate dehydrogenase E2 component (dihydrolipoamide succinyltransferase): APA22_07670.
- (S)-2-Acetolactate => (R)-Acetoin. (S)-2-Acetolactate <=> (R)-Acetoin + CO2 (R02948, EC 4.1.1.5). Catalysed by acetolactate decarboxylase: aldC (APA22_03800).
- 3-Methyl-2-oxobutanoic acid => 2-Methylpropanoyl-CoA. 3-Methyl-2-oxobutanoic acid + CoA + NAD+ <=> 2-Methylpropanoyl-CoA + CO2 + NADH + H+ (R01210, EC 1.2.1.25). Catalysed by dihydrolipoyl dehydrogenase: APA22_07680, APA22_12150.
- 2-Oxobutanoate <=> (S)-2-Aminobutanoate. (S)-2-Aminobutanoate + 2-Oxoglutarate <=> 2-Oxobutanoate + L-Glutamate (R10991, EC 2.6.1.42). Catalysed by branched-chain amino acid aminotransferase: APA22_19460, APA22_21420.
- (S)-3-Methyl-2-oxopentanoic acid => (S)-2-Methylbutanoyl-CoA. (S)-3-Methyl-2-oxopentanoic acid + CoA + NAD+ <=> (S)-2-Methylbutanoyl-CoA + CO2 + NADH + H+ (R03171, EC 1.2.1.25). Catalysed by dihydrolipoyl dehydrogenase: APA22_07680, APA22_12150.
- Oxaloacetate <=> L-Aspartate. L-Aspartate + 2-Oxoglutarate <=> Oxaloacetate + L-Glutamate (R00355, EC 2.6.1.1). Catalysed by aspartate aminotransferase: APA22_19530, APA22_19540, APA22_20750.
- alpha-Isopropylmalate => (2R,3S)-3-Isopropylmalate. (2R,3S)-3-Isopropylmalate <=> alpha-Isopropylmalate (R10170, EC 4.2.1.33). Catalysed by 3-isopropylmalate/(R)-2-methylmalate dehydratase large subunit: APA22_17130; 3-isopropylmalate/(R)-2-methylmalate dehydratase small subunit: APA22_17120.
- (2R,3S)-3-Isopropylmalate => 4-Methyl-2-oxopentanoate. (2R,3S)-3-Isopropylmalate + NAD+ <=> 4-Methyl-2-oxopentanoate + CO2 + NADH + H+ (R10052, EC 1.1.1.85). Catalysed by 3-isopropylmalate dehydrogenase: APA22_17110.
- 4-Methyl-2-oxopentanoate <=> L-Leucine. L-Leucine + 2-Oxoglutarate <=> 4-Methyl-2-oxopentanoate + L-Glutamate (R01090, EC 2.6.1.42). Catalysed by branched-chain amino acid aminotransferase: APA22_19460, APA22_21420.
- 4-Methyl-2-oxopentanoate => 3-Methylbutanoyl-CoA. 4-Methyl-2-oxopentanoate + CoA + NAD+ <=> 3-Methylbutanoyl-CoA + CO2 + NADH + H+ (R01651, EC 1.2.1.25). Catalysed by dihydrolipoyl dehydrogenase: APA22_07680, APA22_12150.
- 2-(2'-Methylthio)ethylmalic acid <=> 3-(2'-Methylthio)ethylmalic acid (R08620, EC 4.2.1.170). Catalysed by 3-isopropylmalate/(R)-2-methylmalate dehydratase large subunit: APA22_17130.
- Links 2-Oxo-5-methylthiopentanoic acid and Homomethionine. 2-Oxo-5-methylthiopentanoic acid + L-Amino acid <=> Homomethionine + 2-Oxo acid (R08622, EC 2.6.1.-). Catalysed by branched-chain amino acid aminotransferase: APA22_19460, APA22_21420.
- 2-(3'-Methylthio)propylmalic acid <=> 3-(3'-Methylthio)propylmalic acid (R08624, EC 4.2.1.170). Catalysed by 3-isopropylmalate/(R)-2-methylmalate dehydratase large subunit: APA22_17130.
- Links 2-Oxo-6-methylthiohexanoic acid and Dihomomethionine. 2-Oxo-6-methylthiohexanoic acid + L-Amino acid <=> Dihomomethionine + 2-Oxo acid (R08626, EC 2.6.1.-). Catalysed by branched-chain amino acid aminotransferase: APA22_19460, APA22_21420.
- 2-(4'-Methylthio)butylmalic acid <=> 3-(4'-Methylthio)butylmalic acid (R08628, EC 4.2.1.170). Catalysed by 3-isopropylmalate/(R)-2-methylmalate dehydratase large subunit: APA22_17130.
- 2-(5'-Methylthio)pentylmalic acid <=> 3-(5'-Methylthio)pentylmalic acid (R08634, EC 4.2.1.170). Catalysed by 3-isopropylmalate/(R)-2-methylmalate dehydratase large subunit: APA22_17130.
- 2-(6'-Methylthio)hexylmalic acid <=> 3-(6'-Methylthio)hexylmalic acid (R08641, EC 4.2.1.170). Catalysed by 3-isopropylmalate/(R)-2-methylmalate dehydratase large subunit: APA22_17130.
- 2-(7'-Methylthio)heptylmalic acid <=> 3-(7'-Methylthio)heptylmalic acid (R08645, EC 4.2.1.170). Catalysed by 3-isopropylmalate/(R)-2-methylmalate dehydratase large subunit: APA22_17130.

[Modules complete in this genome]
- Valine/isoleucine biosynthesis, pyruvate => valine / 2-oxobutanoate => isoleucine (M00019)
- Ornithine biosynthesis, glutamate => ornithine (M00028)
- Citrate cycle, first carbon oxidation, oxaloacetate => 2-oxoglutarate (M00010)
- Citrate cycle, second carbon oxidation, 2-oxoglutarate => oxaloacetate (M00011)
- Leucine biosynthesis, 2-oxoisovalerate => 2-oxoisocaproate (M00432)
- Pyruvate oxidation, pyruvate => acetyl-CoA (M00307)
